One subsystem of bin_005 (David-Lee86/min-com-choc), a genome-scale metabolic model of an organism or community that the file does not name: 4 reactions and 7 genes.

reaction | equation | compartment | EC | gene rule | PMID
L-Arabinose ketol-isomerase | β-L-arabinopyranose -> L-ribulose | cytosol | - | (bin_005_contig29_3_398_+) or (bin_005_contig25_25032_25700_-) or (bin_005_contig25_25814_26494_-) | -
ATP:L-ribulose 5-phosphotransferase | L-ribulose + ATP -> H+ + L-ribulose 5-phosphate + ADP | cytosol | - | (bin_005_contig25_22700_23545_-) or (bin_005_contig25_21921_22682_-) | -
L-ribulose-5-phosphate 4-epimerase | L-ribulose 5-phosphate <-> D-xylulose 5-phosphate | cytosol | - | (bin_005_contig25_21215_21928_-) or (bin_005_contig34_110798_111517_-) | -
RXN-14809 | L-Arabinofuranose <-> L-Arabinose | cytosol | - | - | -

Subsystem: L-arabinose degradation I